One subsystem of Path2Models BMID000000141660, a genome-scale metabolic model of Staphylococcus aureus (strain COL): 37 reactions and 50 genes.
The model assigns no subsystems; reactions are grouped by the KEGG pathway of their KEGG reaction, so a group may be only a fragment of its pathway. Arrows are two-way because the pipeline did not curate directions.

1. Acetyl-CoA:acetyl-CoA C-acetyltransferase, EC 2.3.1.16, 2.3.1.9
   CoA + acetoacetyl-CoA(4-) <=> 2 acetyl-CoA(4-)  (intracellular)
   Genes: SACOL0426 or SACOL0622

2. acetyl-CoA:enzyme N6-(dihydrolipoyl)lysine S-acetyltransferase, EC 2.3.1.12
   dihydrolipoylprotein + acetyl-CoA(4-) <=> CoA + [Dihydrolipoyllysine-residue acetyltransferase] S-acetyldihydrolipoyllysine  (intracellular)
   Genes: SACOL1104 or SACOL1102 or SACOL1103 or SACOL1105 or SACOL1563

3. R03270, EC 1.2.4.1
   H(+) + [Dihydrolipoyllysine-residue acetyltransferase] S-acetyldihydrolipoyllysine + Thiamine diphosphate <=> 2-Hydroxyethyl-ThPP + Enzyme N6-(lipoyl)lysine  (intracellular)
   Genes: SACOL1102 or SACOL1103 or SACOL1104 or SACOL1105 or SACOL1563

4. pyruvate:thiamin diphosphate acetaldehydetransferase (decarboxylating), EC 1.2.4.1, 2.2.1.6, 4.1.1.1
   H(+) + H(+) + pyruvate + Thiamine diphosphate <=> CO(2) + 2-Hydroxyethyl-ThPP  (intracellular)
   Genes: SACOL1102 or SACOL1103 or SACOL2043 or SACOL2044 or SACOL2199 or SACOL1104 or SACOL1105 or SACOL1563

5. ATP:oxaloacetate carboxy-lyase (transphosphorylating;phosphoenolpyruvate-forming), EC 4.1.1.49
   CO(2) + ADP + phosphoenolpyruvate <=> ATP + oxaloacetate  (intracellular)
   Genes: SACOL1838

6. Pyruvate:carbon-dioxide ligase (ADP-forming), EC 6.4.1.1
   pyruvate + ATP + bicarbonate <=> H(+) + oxaloacetate + ADP + phosphate  (intracellular)
   Genes: SACOL1123

7. (S)-Malate:(acceptor) oxidoreductase, EC 1.1.5.4, 1.1.99.16
   H(+) + FAD + (S)-malate <=> H(+) + FADH2 + oxaloacetate  (intracellular)
   Genes: SACOL2362 or SACOL2623

8. (S)-Lactate:oxaloacetate oxidoreductase, EC 1.1.99.7
   pyruvate + (S)-malate <=> (S)-lactate + oxaloacetate  (intracellular)
   Genes: SACOL0222 or SACOL2618

9. (S)-Lactate:NAD+ oxidoreductase, EC 1.1.1.27
   H(+) + NADH(2-) + pyruvate <=> (S)-lactate + NAD(+)  (intracellular)
   Genes: SACOL0222 or SACOL2618

10. (S)-Lactate:ferricytochrome-c 2-oxidoreductase, EC 1.1.2.3
   2 H(+) + pyruvate + 2 ferrocytochrome c <=> (S)-lactate + 2 ferricytochrome c  (intracellular)
   Genes: SACOL0222 or SACOL2618

11. Acetaldehyde:NAD+ oxidoreductase, EC 1.17.1.4, 1.2.1.18, 1.2.1.19, 1.2.1.21, 1.2.1.22, 1.2.1.24, 1.2.1.28, 1.2.1.3, 1.2.1.31, 1.2.1.32, 1.2.1.36, 1.2.1.39, 1.2.1.41, 1.2.1.46, 1.2.1.47, 1.2.1.48, 1.2.1.5, 1.2.1.69, 1.2.1.8, 1.5.1.12
   H2O + acetaldehyde + NAD(+) <=> 2 H(+) + NADH(2-) + acetate  (intracellular)
   Genes: SACOL0154 or SACOL1984 or SACOL2114

12. ATP:acetate phosphotransferase, EC 2.7.2.1, 2.7.2.15
   acetyl phosphate(2-) + ADP <=> acetate + ATP  (intracellular)
   Genes: SACOL1760

13. ATP:acetate adenylyltransferase, EC 6.2.1.1
   H(+) + acetate + ATP <=> diphosphate(3-) + acetyl AMP  (intracellular)
   Genes: SACOL1783 or SACOL2624

14. acetyl adenylate:CoA acetyltransferase, EC 6.2.1.1
   H(+) + AMP + acetyl-CoA(4-) <=> CoA + acetyl AMP  (intracellular)
   Genes: SACOL1783 or SACOL2624

15. diphosphate:acetate phosphotransferase, EC 2.7.2.12
   acetyl phosphate(2-) + phosphate <=> diphosphate(3-) + acetate  (intracellular)
   Genes: SACOL1760

16. Acetaldehyde:NADP+ oxidoreductase, EC 1.2.1.3, 1.2.1.4, 1.2.1.5
   H2O + NADP(+) + acetaldehyde <=> 2 H(+) + acetate + NADPH  (intracellular)
   Genes: SACOL0154 or SACOL1984 or SACOL2114

17. Acetyl phosphate phosphohydrolase, EC 3.6.1.7
   H2O + acetyl phosphate(2-) <=> H(+) + acetate + phosphate  (intracellular)
   Genes: SACOL1439

18. Acetate:CoA ligase (ADP-forming), EC 6.2.1.13
   CoA + acetate + ATP <=> acetyl-CoA(4-) + ADP + phosphate  (intracellular)
   Genes: SACOL1783 or SACOL2624

19. acetyl-CoA:3-methyl-2-oxobutanoate C-acetyltransferase (thioester-hydrolysing, carboxymethyl-forming), EC 2.3.3.13, 4.1.3.12
   H2O + acetyl-CoA(4-) + 3-methyl-2-oxobutanoate <=> H(+) + CoA + (2S)-2-isopropylmalate(2-)  (intracellular)
   Genes: SACOL2046

20. acetaldehyde:NAD+ oxidoreductase (CoA-acetylating), EC 1.2.1.10
   H(+) + NADH(2-) + acetyl-CoA(4-) <=> CoA + acetaldehyde + NAD(+)  (intracellular)
   Genes: SACOL0135

21. enzyme N6-(dihydrolipoyl)lysine:NAD+ oxidoreductase, EC 1.8.1.4
   H(+) + NADH(2-) + Enzyme N6-(lipoyl)lysine <=> dihydrolipoylprotein + NAD(+)  (intracellular)
   Genes: SACOL1105 or SACOL1563 or SACOL1308 or SACOL1309 or SACOL1448 or SACOL1449 or SACOL1560 or SACOL1561 or SACOL1562 or SACOL1102 or SACOL1103 or SACOL1104

22. (R)-Lactate:NAD+ oxidoreductase, EC 1.1.1.28
   H(+) + NADH(2-) + pyruvate <=> (R)-lactate + NAD(+)  (intracellular)
   Genes: SACOL2535 or SACOL2574

23. (S)-malate:NAD+ oxidoreductase (decarboxylating), EC 1.1.1.38, 1.1.1.39, 1.1.1.40, 4.1.1.3
   NAD(+) + (S)-malate <=> NADH(2-) + CO(2) + pyruvate  (intracellular)
   Genes: SACOL1749

24. Pyruvate:oxygen 2-oxidoreductase (phosphorylating), EC 1.2.3.3
   H(+) + pyruvate + dioxygen + phosphate <=> CO(2) + hydrogen peroxide + acetyl phosphate(2-)  (intracellular)
   Genes: SACOL2553

25. acetyl-CoA:phosphate acetyltransferase, EC 2.3.1.8
   CoA + acetyl phosphate(2-) <=> acetyl-CoA(4-) + phosphate  (intracellular)
   Genes: SACOL0634

26. Acetyl-CoA:formate C-acetyltransferase, EC 1.97.1.4, 2.3.1.54
   CoA + pyruvate <=> acetyl-CoA(4-) + formate  (intracellular)
   Genes: SACOL0204 or SACOL1102 or SACOL1103 or SACOL1104 or SACOL1105 or SACOL1563

27. Acetyl-CoA:carbon-dioxide ligase (ADP-forming), EC 6.4.1.2
   H(+) + malonyl-CoA(5-) + ADP + phosphate <=> acetyl-CoA(4-) + ATP + bicarbonate  (intracellular)
   Genes: SACOL1571 or SACOL1572 or SACOL1661 or SACOL1662 or SACOL1747 or SACOL1748

28. pyruvate:ferredoxin 2-oxidoreductase (CoA-acetylating), EC 1.2.7.-, 1.2.7.1
   H(+) + CO(2) + reduced ferredoxin + acetyl-CoA(4-) <=> CoA + oxidized ferredoxin + pyruvate  (intracellular)
   Genes: SACOL0204 or SACOL1102 or SACOL1103 or SACOL1104 or SACOL1105 or SACOL1563

29. ATP:pyruvate 2-O-phosphotransferase, EC 2.7.1.40
   pyruvate + ATP <=> H(+) + ADP + phosphoenolpyruvate  (intracellular)
   Genes: SACOL1745 or SACOL1509

30. NTP:pyruvate O2-phosphotransferase, EC 2.7.1.40
   pyruvate + ribonucleoside triphosphate <=> ribonucleoside diphosphate + phosphoenolpyruvate  (intracellular)
   Genes: SACOL1745

31. phosphate:oxaloacetate carboxy-lyase (adding phosphate;phosphoenolpyruvate-forming), EC 4.1.1.31
   H(+) + oxaloacetate + phosphate <=> CO(2) + H2O + phosphoenolpyruvate  (intracellular)
   Genes: SACOL1838

32. GTP:oxaloacetate carboxy-lyase (adding GTP;phosphoenolpyruvate-forming), EC 4.1.1.32
   H(+) + oxaloacetate + GTP <=> CO(2) + GDP(2-) + phosphoenolpyruvate  (intracellular)
   Genes: SACOL1838

33. ITP:oxaloacetate carboxy-lyase (adding ITP; phosphoenolpyruvate-forming), EC 4.1.1.32, 4.1.1.49
   H(+) + CO(2) + phosphoenolpyruvate + IDP <=> ITP(3-) + oxaloacetate  (intracellular)
   Genes: SACOL1838

34. oxaloacetate carboxy-lyase (pyruvate-forming), EC 1.1.1.38, 1.1.1.40, 4.1.1.-, 4.1.1.3
   H(+) + oxaloacetate <=> CO(2) + pyruvate  (intracellular)
   Genes: SACOL1123

35. ATP:pyruvate,water phosphotransferase, EC 2.7.9.2
   H2O + pyruvate + ATP <=> 2 H(+) + AMP + phosphoenolpyruvate + phosphate  (intracellular)
   Genes: SACOL1745

36. Succinate:ubiquinone oxidoreductase, EC 1.3.5.1
   succinate(2-) + Ubiquinone <=> Ubiquinol + fumarate(2-)  (intracellular)
   Genes: SACOL1158 or SACOL1159 or SACOL1160

37. (S)-malate hydro-lyase (fumarate-forming), EC 4.2.1.2
   H2O + fumarate(2-) <=> (S)-malate  (intracellular)
   Genes: SACOL1908

Genes: SACOL0154, SACOL1984, SACOL2114, SACOL1102, SACOL1103, SACOL2043, SACOL2044, SACOL2199, SACOL1104, SACOL1105, SACOL1563, SACOL0222, SACOL2618, SACOL1745, SACOL1509, SACOL1308, SACOL1309, SACOL1448, SACOL1449, SACOL1560, SACOL1561, SACOL1562, SACOL1838, SACOL1908, SACOL1123, SACOL0426, SACOL0622, SACOL2046, SACOL0135, SACOL0634, SACOL1760, SACOL2535, SACOL2574, SACOL1749, SACOL0204, SACOL2362, SACOL2623, SACOL2553, SACOL1783, SACOL2624, SACOL1571, SACOL1572, SACOL1661, SACOL1662, SACOL1747, SACOL1748, SACOL1439, SACOL1158, SACOL1159, SACOL1160

Subsystem: Pyruvate metabolism